octane oxidation in an organism or community that the file does not name
Subsystem of GCA_000828055.2 (dienerlab/2026_strain_course), a genome-scale metabolic model of an organism or community that the file does not name. It holds 58 reactions and 20 genes.

1. 2,5-dioxopentanoate:NADP+ 5-oxidoreductase, EC 1.2.1.3
   H2O + NADP + 2,5-Dioxopentanoate <-> 2 H+ + NADPH + 2-Oxoglutarate  (cytosol)
   Genes: CP010523_2_1108 or CP010523_2_1277 or CP010523_2_1997 or CP010523_2_2298 or CP010523_2_2304 or CP010523_2_2598 or CP010523_2_2751 or CP010523_2_2806 or CP010523_2_3358 or CP010523_2_3364 or CP010523_2_3783 or CP010523_2_3837 or CP010523_2_4123 or CP010523_2_4440 or CP010523_2_4450 or CP010523_2_4470 or CP010523_2_4575

2. Acetaldehyde:NAD+ oxidoreductase, EC 1.2.1.3
   H2O + NAD + Acetaldehyde -> 2 H+ + NADH + Acetate  (cytosol)
   Genes: CP010523_2_1108 or CP010523_2_1277 or CP010523_2_1997 or CP010523_2_2298 or CP010523_2_2304 or CP010523_2_2598 or CP010523_2_2751 or CP010523_2_2806 or CP010523_2_3358 or CP010523_2_3364 or CP010523_2_3783 or CP010523_2_3837 or CP010523_2_4123 or CP010523_2_4450 or CP010523_2_4470 or CP010523_2_4575

3. 3-aminopropanal:NAD+ oxidoreductase, EC 1.2.1.3
   2 H+ + NADH + beta-Alanine <-> H2O + NAD + 3-Aminopropanal  (cytosol)
   Genes: CP010523_2_1108 or CP010523_2_1277 or CP010523_2_1997 or CP010523_2_2298 or CP010523_2_2304 or CP010523_2_2598 or CP010523_2_2751 or CP010523_2_2806 or CP010523_2_3358 or CP010523_2_3364 or CP010523_2_3783 or CP010523_2_3837 or CP010523_2_4123 or CP010523_2_4450 or CP010523_2_4470 or CP010523_2_4575

4. Butanoate:CoA ligase (AMP-forming), EC 6.2.1.2, 6.2.1.3
   ATP + CoA + Butyrate -> PPi + H+ + AMP + Butyryl-CoA  (cytosol)
   Genes: CP010523_2_1863 or CP010523_2_3248

5. Palmitate:CoA ligase (AMP-forming), EC 6.2.1.2, 6.2.1.3
   ATP + CoA + Palmitate -> PPi + H+ + AMP + Palmitoyl-CoA  (cytosol)
   Genes: CP010523_2_1863 or CP010523_2_3248

6. D-Glyceraldehyde:NAD+ oxidoreductase, EC 1.2.1.3
   H2O + NAD + D-Glyceraldehyde -> 2 H+ + NADH + Glycerate  (cytosol)
   Genes: CP010523_2_1108 or CP010523_2_1277 or CP010523_2_1997 or CP010523_2_2298 or CP010523_2_2304 or CP010523_2_2598 or CP010523_2_2751 or CP010523_2_2806 or CP010523_2_3358 or CP010523_2_3364 or CP010523_2_3783 or CP010523_2_3837 or CP010523_2_4123 or CP010523_2_4450 or CP010523_2_4470 or CP010523_2_4575

7. 4-Aminobutyraldehyde:NAD+ oxidoreductase, EC 1.2.1.3
   H2O + NADP + 4-Aminobutanal -> 2 H+ + NADPH + GABA  (cytosol)
   Genes: CP010523_2_1108 or CP010523_2_1277 or CP010523_2_1997 or CP010523_2_2298 or CP010523_2_2304 or CP010523_2_2598 or CP010523_2_2751 or CP010523_2_2806 or CP010523_2_3358 or CP010523_2_3364 or CP010523_2_3783 or CP010523_2_3837 or CP010523_2_4123 or CP010523_2_4450 or CP010523_2_4470 or CP010523_2_4575

8. 4-aminobutanal:NAD+ 1-oxidoreductase, EC 1.2.1.3
   H2O + NAD + 4-Aminobutanal -> 2 H+ + NADH + GABA  (cytosol)
   Genes: CP010523_2_1108 or CP010523_2_1277 or CP010523_2_1997 or CP010523_2_2298 or CP010523_2_2304 or CP010523_2_2598 or CP010523_2_2751 or CP010523_2_2806 or CP010523_2_3358 or CP010523_2_3364 or CP010523_2_3783 or CP010523_2_3837 or CP010523_2_4123 or CP010523_2_4450 or CP010523_2_4470 or CP010523_2_4575

9. Indole-3-acetaldehyde:NAD+ oxidoreductase, EC 1.2.1.3
   H2O + NAD + Indoleacetaldehyde <-> 2 H+ + NADH + Indoleacetate  (cytosol)
   Genes: CP010523_2_1108 or CP010523_2_1277 or CP010523_2_1997 or CP010523_2_2298 or CP010523_2_2304 or CP010523_2_2598 or CP010523_2_2751 or CP010523_2_2806 or CP010523_2_3358 or CP010523_2_3364 or CP010523_2_3783 or CP010523_2_3837 or CP010523_2_4123 or CP010523_2_4450 or CP010523_2_4470 or CP010523_2_4575

10. 2-Propyn-1-al:NAD+ oxidoreductase, EC 1.2.1.3
   H2O + NAD + 2-Propyn-1-al <-> 2 H+ + NADH + Propynoate  (cytosol)
   Genes: CP010523_2_1108 or CP010523_2_1277 or CP010523_2_1997 or CP010523_2_2298 or CP010523_2_2304 or CP010523_2_2598 or CP010523_2_2751 or CP010523_2_2806 or CP010523_2_3358 or CP010523_2_3364 or CP010523_2_3783 or CP010523_2_3837 or CP010523_2_4123 or CP010523_2_4450 or CP010523_2_4470 or CP010523_2_4575

11. D-Glucuronolactone:NAD+ oxidoreductase, EC 1.2.1.3
   2 H2O + NAD + Glucurone -> 3 H+ + NADH + D-Glucarate  (cytosol)
   Genes: CP010523_2_1108 or CP010523_2_1277 or CP010523_2_1997 or CP010523_2_2298 or CP010523_2_2304 or CP010523_2_2598 or CP010523_2_2751 or CP010523_2_2806 or CP010523_2_3358 or CP010523_2_3364 or CP010523_2_3783 or CP010523_2_3837 or CP010523_2_4123 or CP010523_2_4450 or CP010523_2_4470 or CP010523_2_4575

12. 4-Trimethylammoniobutanal:NAD+ 1-oxidoreductase, EC 1.2.1.3
   H2O + NAD + 4-Trimethylammoniobutanal <-> 2 H+ + NADH + gamma-butyrobetaine  (cytosol)
   Genes: CP010523_2_1108 or CP010523_2_1277 or CP010523_2_1997 or CP010523_2_2298 or CP010523_2_2304 or CP010523_2_2598 or CP010523_2_2751 or CP010523_2_2806 or CP010523_2_3358 or CP010523_2_3364 or CP010523_2_3783 or CP010523_2_3837 or CP010523_2_4123 or CP010523_2_4450 or CP010523_2_4470 or CP010523_2_4575

13. 3,4-Dihydroxyphenylacetaldehyde:NAD+ oxidoreductase, EC 1.2.1.3
   H2O + NAD + Protocatechuatealdehyde <-> 2 H+ + NADH + Homoprotocatechuate  (cytosol)
   Genes: CP010523_2_1108 or CP010523_2_1277 or CP010523_2_1997 or CP010523_2_2298 or CP010523_2_2304 or CP010523_2_2598 or CP010523_2_2751 or CP010523_2_2806 or CP010523_2_3358 or CP010523_2_3364 or CP010523_2_3783 or CP010523_2_3837 or CP010523_2_4123 or CP010523_2_4450 or CP010523_2_4470 or CP010523_2_4575

14. (S)-Methylmalonate semialdehyde:NAD+ oxidoreductase, EC 1.2.1.3
   H2O + NAD + 3-Oxo-2-methylpropanoate <-> 2 H+ + NADH + Methylmalonate  (cytosol)
   Genes: CP010523_2_1108 or CP010523_2_1277 or CP010523_2_1997 or CP010523_2_2298 or CP010523_2_2304 or CP010523_2_2598 or CP010523_2_2751 or CP010523_2_2806 or CP010523_2_3358 or CP010523_2_3364 or CP010523_2_3783 or CP010523_2_3837 or CP010523_2_4123 or CP010523_2_4450 or CP010523_2_4470 or CP010523_2_4575

15. Imidazole acetaldehyde:NAD+ oxidoreductase, EC 1.2.1.3
   H2O + NAD + Imidazole acetaldehyde <-> 2 H+ + NADH + 4-Imidazoleacetate  (cytosol)
   Genes: CP010523_2_1108 or CP010523_2_1277 or CP010523_2_1997 or CP010523_2_2298 or CP010523_2_2304 or CP010523_2_2598 or CP010523_2_2751 or CP010523_2_2806 or CP010523_2_3358 or CP010523_2_3364 or CP010523_2_3783 or CP010523_2_3837 or CP010523_2_4123 or CP010523_2_4450 or CP010523_2_4470 or CP010523_2_4575

16. 3alpha,7alpha-Dihydroxy-5beta-cholestan-26-al:NAD+ oxidoreductase, EC 1.2.1.3
   H2O + NAD + 3alpha,7alpha-Dihydroxy-5beta-cholestan-26-al <-> 2 H+ + NADH + 3alpha,7alpha-Dihydroxy-5beta-cholestanate  (cytosol)
   Genes: CP010523_2_1108 or CP010523_2_1277 or CP010523_2_1997 or CP010523_2_2298 or CP010523_2_2304 or CP010523_2_2598 or CP010523_2_2751 or CP010523_2_2806 or CP010523_2_3358 or CP010523_2_3364 or CP010523_2_3783 or CP010523_2_3837 or CP010523_2_4123 or CP010523_2_4450 or CP010523_2_4470 or CP010523_2_4575

17. 3,4-Dihydroxymandelaldehyde:NAD+ oxidoreductase, EC 1.2.1.3
   H2O + NAD + 3,4-Dihydroxymandelaldehyde <-> 2 H+ + NADH + Dihydroxymandelic acid  (cytosol)
   Genes: CP010523_2_1108 or CP010523_2_1277 or CP010523_2_1997 or CP010523_2_2298 or CP010523_2_2304 or CP010523_2_2598 or CP010523_2_2751 or CP010523_2_2806 or CP010523_2_3358 or CP010523_2_3364 or CP010523_2_3783 or CP010523_2_3837 or CP010523_2_4123 or CP010523_2_4450 or CP010523_2_4470 or CP010523_2_4575

18. 3-Methoxy-4-hydroxyphenylglycolaldehyde:NAD+ oxidoreductase, EC 1.2.1.3
   H2O + NAD + 3-Methoxy-4-hydroxyphenylglycolaldehyde <-> 2 H+ + NADH + Vanillylmandelic acid  (cytosol)
   Genes: CP010523_2_1108 or CP010523_2_1277 or CP010523_2_1997 or CP010523_2_2298 or CP010523_2_2304 or CP010523_2_2598 or CP010523_2_2751 or CP010523_2_2806 or CP010523_2_3358 or CP010523_2_3364 or CP010523_2_3783 or CP010523_2_3837 or CP010523_2_4123 or CP010523_2_4450 or CP010523_2_4470 or CP010523_2_4575

19. 5-Hydroxyindoleacetaldehyde:NAD+ oxidoreductase, EC 1.2.1.3
   H2O + NAD + 5-Hydroxyindoleacetaldehyde <-> 2 H+ + NADH + 5-Hydroxyindoleacetate  (cytosol)
   Genes: CP010523_2_1108 or CP010523_2_1277 or CP010523_2_1997 or CP010523_2_2298 or CP010523_2_2304 or CP010523_2_2598 or CP010523_2_2751 or CP010523_2_2806 or CP010523_2_3358 or CP010523_2_3364 or CP010523_2_3783 or CP010523_2_3837 or CP010523_2_4123 or CP010523_2_4450 or CP010523_2_4470 or CP010523_2_4575

20. N4-Acetylaminobutanal:NAD+ oxidoreductase, EC 1.2.1.3
   H2O + NAD + N4-Acetylaminobutanal <-> 2 H+ + NADH + 4-Acetamidobutanoate  (cytosol)
   Genes: CP010523_2_1108 or CP010523_2_1277 or CP010523_2_1997 or CP010523_2_2298 or CP010523_2_2304 or CP010523_2_2598 or CP010523_2_2751 or CP010523_2_2806 or CP010523_2_3358 or CP010523_2_3364 or CP010523_2_3783 or CP010523_2_3837 or CP010523_2_4123 or CP010523_2_4450 or CP010523_2_4470 or CP010523_2_4575

21. Chloroacetaldehyde:NAD+ oxidoreductase, EC 1.2.1.3
   H2O + NAD + 2-Chloroethanal <-> 2 H+ + NADH + Chloroacetic acid  (cytosol)
   Genes: CP010523_2_1108 or CP010523_2_1277 or CP010523_2_1997 or CP010523_2_2298 or CP010523_2_2598 or CP010523_2_2751 or CP010523_2_2806 or CP010523_2_3358 or CP010523_2_3364 or CP010523_2_3783 or CP010523_2_3837 or CP010523_2_4123 or CP010523_2_4440 or CP010523_2_4450 or CP010523_2_4470

22. Aldehyde:NAD+ oxidoreductase, EC 1.2.1.3
   H2O + NAD + Perillaldehyde <-> 2 H+ + NADH + Perillic acid  (cytosol)
   Genes: CP010523_2_1108 or CP010523_2_1277 or CP010523_2_1997 or CP010523_2_2298 or CP010523_2_2304 or CP010523_2_2598 or CP010523_2_2751 or CP010523_2_2806 or CP010523_2_3358 or CP010523_2_3364 or CP010523_2_3783 or CP010523_2_3837 or CP010523_2_4123 or CP010523_2_4450 or CP010523_2_4470 or CP010523_2_4575

23. FACOAL140(ISO), EC 6.2.1.2, 6.2.1.3
   ATP + CoA + fa1 -> PPi + AMP + fa1coa  (cytosol)
   Genes: CP010523_2_1863 or CP010523_2_3248

24. FACOAL150(anteiso), EC 6.2.1.2, 6.2.1.3
   ATP + CoA + fa4 -> PPi + AMP + fa4coa  (cytosol)
   Genes: CP010523_2_1863 or CP010523_2_3248

25. FACOAL150(ISO), EC 6.2.1.2, 6.2.1.3
   ATP + CoA + fa3 -> PPi + AMP + fa3coa  (cytosol)
   Genes: CP010523_2_1863 or CP010523_2_3248

26. FACOAL160(ISO), EC 6.2.1.2, 6.2.1.3
   ATP + CoA + fa6 -> PPi + AMP + fa6coa  (cytosol)
   Genes: CP010523_2_1863 or CP010523_2_3248

27. FACOAL170(anteiso), EC 6.2.1.2, 6.2.1.3
   ATP + CoA + fa12 -> PPi + AMP + fa12coa  (cytosol)
   Genes: CP010523_2_1863 or CP010523_2_3248

28. FACOAL170(ISO), EC 6.2.1.2, 6.2.1.3
   ATP + CoA + fa11 -> PPi + AMP + fa11coa  (cytosol)
   Genes: CP010523_2_1863 or CP010523_2_3248

29. acyl-coenzyme A ligase, EC 6.2.1.2, 6.2.1.3
   ATP + CoA + Myristic acid -> PPi + H+ + AMP + Myristoyl-CoA  (cytosol)
   Genes: CP010523_2_1863 or CP010523_2_3248

30. Rubredoxin:NAD+ oxidoreductase, EC 1.18.1.3
   H+ + NAD + 2 Reduced rubredoxin <-> NADH + 2 Oxidized rubredoxin  (cytosol)
   Genes: CP010523_2_2351

31. fatty-acid-CoA ligase (decanoate transport via vectoral Co-A coupling), EC 6.2.1.2, 6.2.1.3
   ATP [cytosol] + CoA [cytosol] + H+ [extracellular space] + Decanoate [extracellular space] -> PPi [cytosol] + 2 H+ [cytosol] + AMP [cytosol] + Decanoyl-CoA [cytosol]
   Genes: CP010523_2_1863 or CP010523_2_3248

32. fatty-acid-CoA ligase (dodecanoate transport via vectoral Co-A coupling), EC 6.2.1.2, 6.2.1.3
   ATP [cytosol] + CoA [cytosol] + H+ [extracellular space] + ddca [extracellular space] -> PPi [cytosol] + 2 H+ [cytosol] + AMP [cytosol] + Lauroyl-CoA [cytosol]
   Genes: CP010523_2_1863 or CP010523_2_3248

33. fatty-acid-CoA ligase (tetradecanoate transport via vectoral Co-A coupling), EC 6.2.1.2, 6.2.1.3
   ATP [cytosol] + CoA [cytosol] + H+ [extracellular space] + Myristic acid [extracellular space] -> PPi [cytosol] + 2 H+ [cytosol] + AMP [cytosol] + Myristoyl-CoA [cytosol]
   Genes: CP010523_2_1863 or CP010523_2_3248

34. fatty-acid-CoA ligase (tetradecenoate transport via vectoral Co-A coupling), EC 6.2.1.2, 6.2.1.3
   ATP [cytosol] + CoA [cytosol] + H+ [extracellular space] + tetradecenoate [extracellular space] -> PPi [cytosol] + H+ [cytosol] + AMP [cytosol] + Tetradecenoyl-CoA [cytosol]
   Genes: CP010523_2_1863 or CP010523_2_3248

35. fatty-acid-CoA ligase (hexadecanoate transport via vectoral Co-A coupling), EC 6.2.1.2, 6.2.1.3
   ATP [cytosol] + CoA [cytosol] + H+ [extracellular space] + Palmitate [extracellular space] -> PPi [cytosol] + 2 H+ [cytosol] + AMP [cytosol] + Palmitoyl-CoA [cytosol]
   Genes: CP010523_2_1863 or CP010523_2_3248

36. fatty-acid-CoA ligase (hexadecenoate transport via vectoral Co-A coupling), EC 6.2.1.2, 6.2.1.3
   ATP [cytosol] + CoA [cytosol] + H+ [extracellular space] + hexadecenoate [extracellular space] -> PPi [cytosol] + H+ [cytosol] + AMP [cytosol] + Hexadecenoyl-CoA [cytosol]
   Genes: CP010523_2_1863 or CP010523_2_3248

37. fatty-acid-CoA ligase (octadecanoate transport via vectoral Co-A coupling), EC 6.2.1.2, 6.2.1.3
   ATP [cytosol] + CoA [cytosol] + H+ [extracellular space] + ocdca [extracellular space] -> PPi [cytosol] + 2 H+ [cytosol] + AMP [cytosol] + strcoa [cytosol]
   Genes: CP010523_2_1863 or CP010523_2_3248

38. fatty-acid-CoA ligase (octadecenoate transport via vectoral Co-A coupling), EC 6.2.1.2, 6.2.1.3
   ATP [cytosol] + CoA [cytosol] + H+ [extracellular space] + octadecenoate [extracellular space] -> PPi [cytosol] + H+ [cytosol] + AMP [cytosol] + Octadecenoyl-CoA [cytosol]
   Genes: CP010523_2_1863 or CP010523_2_3248

39. fatty-acid-CoA ligase (hexanoate transport via vectoral Co-A coupling), EC 6.2.1.2, 6.2.1.3
   ATP [cytosol] + CoA [cytosol] + H+ [extracellular space] + Hexanoate [extracellular space] -> PPi [cytosol] + 2 H+ [cytosol] + AMP [cytosol] + Hexanoyl-CoA [cytosol]
   Genes: CP010523_2_1863 or CP010523_2_3248

40. fatty-acid-CoA ligase (octanoate transport via vectoral Co-A coupling), EC 6.2.1.2, 6.2.1.3
   ATP [cytosol] + CoA [cytosol] + H+ [extracellular space] + octanoate [extracellular space] -> PPi [cytosol] + 2 H+ [cytosol] + AMP [cytosol] + Octanoyl-CoA [cytosol]
   Genes: CP010523_2_1863 or CP010523_2_3248

41. fatty-acid--CoA ligase (octadecynoate), EC 6.2.1.2, 6.2.1.3
   ATP + CoA + octadecynoate -> PPi + AMP + Octadecynoyl-CoA  (cytosol)
   Genes: CP010523_2_1863 or CP010523_2_3248

42. acyl-coenzyme A ligase, EC 6.2.1.2, 6.2.1.3
   ATP + CoA + ocdca -> PPi + H+ + AMP + strcoa  (cytosol)
   Genes: CP010523_2_1863 or CP010523_2_3248

43. acyl-coenzyme A ligase, EC 6.2.1.2, 6.2.1.3
   ATP + CoA + ddca -> PPi + H+ + AMP + Lauroyl-CoA  (cytosol)
   Genes: CP010523_2_1863 or CP010523_2_3248

44. fatty-acid--CoA ligase (decanoate), peroxisomal, EC 6.2.1.2, 6.2.1.3
   ATP + CoA + Decanoate -> PPi + H+ + AMP + Decanoyl-CoA  (cytosol)
   Genes: CP010523_2_1863 or CP010523_2_3248

45. 1-octanal dehydrogenase (NAD+), EC 1.2.1.3
   H2O + NAD + octanal <-> 2 H+ + NADH + octanoate  (cytosol)
   Genes: CP010523_2_1108 or CP010523_2_1277 or CP010523_2_1997 or CP010523_2_2298 or CP010523_2_2304 or CP010523_2_2598 or CP010523_2_2751 or CP010523_2_2806 or CP010523_2_3358 or CP010523_2_3364 or CP010523_2_3783 or CP010523_2_3837 or CP010523_2_4123 or CP010523_2_4450 or CP010523_2_4470 or CP010523_2_4575

46. octanoyl-CoA ligase, EC 6.2.1.2, 6.2.1.3
   ATP + CoA + octanoate -> PPi + H+ + AMP + Octanoyl-CoA  (cytosol)
   Genes: CP010523_2_1863 or CP010523_2_3248

47. fatty aldehyde dehydrogenase, EC 1.2.1.3
   H2O + NAD + 1-Octanal <-> 2 H+ + NADH + octanoate  (cytosol)
   Genes: CP010523_2_1108 or CP010523_2_1277 or CP010523_2_1997 or CP010523_2_2298 or CP010523_2_2304 or CP010523_2_2598 or CP010523_2_2751 or CP010523_2_2806 or CP010523_2_3358 or CP010523_2_3364 or CP010523_2_3783 or CP010523_2_3837 or CP010523_2_4123 or CP010523_2_4450 or CP010523_2_4470 or CP010523_2_4575

48. fatty-acid--CoA ligase (Iso-C16:1), EC 6.2.1.2, 6.2.1.3
   ATP + CoA + Fatty acid (Iso-C16:1) <-> PPi + H+ + AMP + Iso-C16:1 CoA  (cytosol)
   Genes: CP010523_2_1863 or CP010523_2_3248

49. fatty-acid--CoA ligase (anteiso-C17:1), EC 6.2.1.2, 6.2.1.3
   ATP + CoA + Fatty acid (Anteiso-C17:1) <-> PPi + H+ + AMP + Anteiso-C17:1 CoA  (cytosol)
   Genes: CP010523_2_1863 or CP010523_2_3248

50. fatty-acid--CoA ligase (Iso-C17:1), EC 6.2.1.2, 6.2.1.3
   ATP + CoA + Fatty acid (Iso-C17:1) <-> PPi + H+ + AMP + Iso-C17:1 CoA  (cytosol)
   Genes: CP010523_2_1863 or CP010523_2_3248

51. fatty-acid--CoA ligase (Iso-C14:0), EC 6.2.1.2, 6.2.1.3
   ATP + CoA + fa1 -> PPi + AMP + Iso-C14:0 CoA  (cytosol)
   Genes: CP010523_2_1863 or CP010523_2_3248

52. fatty-acid--CoA ligase (anteiso-C15:0), EC 6.2.1.2, 6.2.1.3
   ATP + CoA + fa4 -> PPi + AMP + Anteiso-C15:0 CoA  (cytosol)
   Genes: CP010523_2_1863 or CP010523_2_3248

53. fatty-acid--CoA ligase (Iso-C15:0), EC 6.2.1.2, 6.2.1.3
   ATP + CoA + fa3 -> PPi + AMP + Iso-C15:0 CoA  (cytosol)
   Genes: CP010523_2_1863 or CP010523_2_3248

54. fatty-acid--CoA ligase (Iso-C16:0), EC 6.2.1.2, 6.2.1.3
   ATP + CoA + fa6 -> PPi + AMP + Iso-C16:0 CoA  (cytosol)
   Genes: CP010523_2_1863 or CP010523_2_3248

55. fatty-acid--CoA ligase (Iso-C17:0), EC 6.2.1.2, 6.2.1.3
   ATP + CoA + fa11 -> PPi + AMP + Iso-C17:0 CoA  (cytosol)
   Genes: CP010523_2_1863 or CP010523_2_3248

56. octanal dehydrogenase, EC 1.2.1.3
   H2O + NAD + 1-Octanal -> 2 H+ + NADH + octanoate  (cytosol)
   Genes: CP010523_2_1108 or CP010523_2_1277 or CP010523_2_1997 or CP010523_2_2298 or CP010523_2_2304 or CP010523_2_2598 or CP010523_2_2751 or CP010523_2_2806 or CP010523_2_3358 or CP010523_2_3364 or CP010523_2_3783 or CP010523_2_3837 or CP010523_2_4123 or CP010523_2_4450 or CP010523_2_4470 or CP010523_2_4575

57. acyl coa transferase (c18:1(c9)), EC 6.2.1.2, 6.2.1.3
   ATP + CoA + Oleate -> PPi + H+ + AMP + cis-octadec-9-enoyl-coa  (cytosol)
   Genes: CP010523_2_1863 or CP010523_2_3248

58. 3-Butyn-1-al:NAD+ oxidoreductase, EC 1.2.1.3
   H2O + NAD + 3-Butyn-1-al <-> 2 H+ + NADH + 3-Butynoate  (cytosol)
   Genes: CP010523_2_1108 or CP010523_2_1277 or CP010523_2_1997 or CP010523_2_2298 or CP010523_2_2304 or CP010523_2_2598 or CP010523_2_2751 or CP010523_2_2806 or CP010523_2_3358 or CP010523_2_3364 or CP010523_2_3783 or CP010523_2_3837 or CP010523_2_4123 or CP010523_2_4450 or CP010523_2_4470 or CP010523_2_4575